One subsystem of output_orthofinder_from_LF82 (PaulineGHG/aucomana), a genome-scale metabolic model of an organism or community that the file does not name: 7 reactions and 7 genes.

1. ribonucleoside-diphosphate reductase 2
   CDP + a reduced thioredoxin -> dCDP + an oxidized thioredoxin + H2O  (cytosol)
   Genes: (ECIAI1_2771) or (ECIAI1_2772) or (ECIAI1_2312) or (ECIAI1_2313)

2. Nucleoside diphosphate kinase
   dCDP + ATP -> dCTP + ADP  (cytosol)
   Genes: ECIAI1_2570

3. Thymidylate kinase
   ATP + dTMP -> ADP + dTDP  (cytosol)
   Genes: ECIAI1_1133

4. Nucleoside diphosphate kinase
   dTDP + ATP -> dTTP + ADP  (cytosol)
   Genes: ECIAI1_2570

5. ribonucleoside-diphosphate reductase 2
   UDP + a reduced thioredoxin -> dUDP + an oxidized thioredoxin + H2O  (cytosol)
   Genes: (ECIAI1_2312) or (ECIAI1_2772) or (ECIAI1_2771) or (ECIAI1_2313)

6. Nucleoside diphosphate kinase
   dUDP + ATP -> dUTP + ADP  (cytosol)
   Genes: ECIAI1_2570

7. Deoxyuridine 5'-triphosphate nucleotidohydrolase
   dUTP + H2O -> H+ + dUMP + diphosphate  (cytosol)
   Genes: ECIAI1_3811

Genes: ECIAI1_2771, ECIAI1_2772, ECIAI1_2312, ECIAI1_2313, ECIAI1_2570, ECIAI1_1133, ECIAI1_3811

Subsystem: pyrimidine deoxyribonucleotides de novo biosynthesis III